Organism: Mus musculus
Category: Metabolite Pathway / Metabolic

## Description
A triglyceride (TG, triacylglycerol, TAG, or triacylglyceride) is an ester derived from glycerol and three fatty acids. Triglycerides are the main constituents of body fat in humans and other animals, as well as vegetable fat. They are also present in the blood to enable the bidirectional transference of adipose fat and blood glucose from the liver, and are a major component of human skin oils. (Wikipedia) De novo biosynthesis of triglycerides is also known as the phosphatidic acid pathway, and it is mainly associated with the liver and adipose tissue. All membrane-localized enzymes are coloured dark green in the image. First, dihydroxyacetone phosphate (or glycerone phosphate) from glycolysis is used by the cytosolic enzyme glycerol-3-phosphate dehydrogenase [NAD(+)] to synthesize sn-glycerol 3-phosphate. Second, the mitochondrial outer membrane enzyme glycerol-3-phosphate acyltransferase esterifies an acyl-group to the sn-1 position of sn-glycerol 3-phosphate to form 1-acyl-sn-glycerol 3-phosphate (lysophosphatidic acid or LPA). The next three steps are localized to the endoplasmic reticulum membrane. The enzyme 1-acyl-sn-glycerol-3-phosphate acyltransferase converts LPA into phosphatidic acid (1,2-diacyl-sn-glycerol 3-phosphate) by esterifying an acyl-group to the sn-2 position of the glycerol backbone. Next, magnesium-dependent phosphatidate phosphatase catalyzes the conversion of phosphatidic acid into diacylglycerol. Last, the enzyme diacylglycerol O-acyltransferase synthesizes triacylglycerol from diacylglycerol and a fatty acyl-CoA.

## Reactions among these elements
1. Dihydroxyacetone phosphate + NADH => Glycerol 3-phosphate + NAD; catalyst: Glycerol-3-phosphate dehydrogenase [NAD(+)], cytoplasmic (Gpd1)
2. Heneicosanoyl-CoA + Glycerol 3-phosphate => Coenzyme A + LysoPA(21:0/0:0); catalyst: Glycerol-3-phosphate acyltransferase (Gpam)
3. LysoPA(21:0/0:0) + Nonadecanoyl-CoA => Coenzyme A + PA(21:0/19:0); catalyst: 1-Acyl-sn-glycerol-3-phosphate acyltransferase
4. PA(21:0/19:0) + Water => DG(21:0/19:0/0:0) + Phosphate; catalyst: Phosphatidate phosphatase
5. DG(21:0/19:0/0:0) + Anteisopentacosanoyl-CoA => TG(21:0/19:0/a-25:0) + Coenzyme A; catalyst: Diacylglycerol O-acyltransferase

## Proteins
Glycerol-3-phosphate dehydrogenase [NAD(+)], cytoplasmic (Gpd1, P13707); Glycerol-3-phosphate dehydrogenase [NAD(+)], cytoplasmic (Gpd1, Q5DTS5); Glycerol-3-phosphate acyltransferase; 1-acyl-sn-glycerol-3-phosphate acyltransferase

## Genes in the diagram
Gpam, Agpat1, Lpin1, Dgat1

## Metabolites
Anteisopentacosanoyl-CoA; Coenzyme A; DG(21:0/19:0/0:0); Dihydroxyacetone phosphate; Glycerol 3-phosphate; Heneicosanoyl-CoA; Hydrogen Ion; LysoPA(21:0/0:0); NAD; NADH; Nonadecanoyl-CoA; PA(21:0/19:0); Phosphate; TG(21:0/19:0/a-25:0); Water

## References
PMID 3027100, PMID 3755721, PMID 3015943, PMID 1721057, PMID 16682971, PMID 16141072, PMID 9299423, PMID 14656967, PMID 15367102, PMID 11792863, PMID 11138012, PMID 9789033

Pathway: De Novo Triacylglycerol Biosynthesis TG(21:0/19:0/a-25:0) (SMP0141660)